Cardiolipin Biosynthesis CL(i-13:0/i-17:0/i-17:0/i-13:0) (SMP0058711, PW059636)

Organism: Homo sapiens
Category: Disease

Summary
Cardiolipin (CL) is an important component of the inner mitochondrial membrane where it constitutes about 20% of the total lipid composition. It is essential for the optimal function of numerous enzymes that are involved in mitochondrial energy metabolism. (Wikipedia) Cardiolipin biosynthesis occurs mainly in the mitochondria, but there also exists an alternative synthesis route for CDP-diacylglycerol that takes place in the endoplasmic reticulum. This second route may supplement this pathway. All membrane-localized enzymes are coloured dark green in the image. First, dihydroxyacetone phosphate (or glycerone phosphate) from glycolysis is used by the cytosolic enzyme glycerol-3-phosphate dehydrogenase [NAD(+)] to synthesize sn-glycerol 3-phosphate. Second, the mitochondrial outer membrane enzyme glycerol-3-phosphate acyltransferase esterifies an acyl-group to the sn-1 position of sn-glycerol 3-phosphate to form 1-acyl-sn-glycerol 3-phosphate (lysophosphatidic acid or LPA). Third, the enzyme 1-acyl-sn-glycerol-3-phosphate acyltransferase converts LPA into phosphatidic acid (PA or 1,2-diacyl-sn-glycerol 3-phosphate) by esterifying an acyl-group to the sn-2 position of the glycerol backbone. PA is then transferred to the inner mitochondrial membrane to continue cardiolipin synthesis. Fourth, magnesium-dependent phosphatidate cytidylyltransferase catalyzes the conversion of PA into CDP-diacylglycerol. Fifth, CDP-diacylglycerol--glycerol-3-phosphate 3-phosphatidyltransferase synthesizes phosphatidylglycerophosphate (PGP). Sixth, phosphatidylglycerophosphatase and protein-tyrosine phosphatase dephosphorylates PGP to form phosphatidylglycerol (PG). Last, cardiolipin synthase catalyzes the synthesis of cardiolipin by transferring a phosphatidyl group from a second CDP-diacylglycerol to PG. It requires a divalent metal cation cofactor. Newly synthesized cardiolipins undergo remodeling, a process carried out by the enzyme tafazzin. A mutated tafazzin gene disrupts this post-synthetic remodeling and causes Barth syndrome (BTHS), an X-linked human disease (PMID: 16973164). BTHS patients seem to lack acyl specificity and consequently, many potential cardiolipin species can exist (PMID: 16226238).

Proteins
Phosphatidate cytidylyltransferase 2 (CDS2, O95674); Cardiolipin synthase (CRLS1, Q9UJA2); CDP-diacylglycerol--glycerol-3-phosphate 3-phosphatidyltransferase, mitochondrial (PGS1, Q32NB8); Glycerol-3-phosphate acyltransferase 1, mitochondrial (GPAM, Q9HCL2); Glycerol-3-phosphate dehydrogenase [NAD(+)], cytoplasmic (GPD1, P21695); Phosphatidylglycerophosphatase and protein-tyrosine phosphatase 1 (PTPMT1, Q8WUK0); 1-acyl-sn-glycerol-3-phosphate acyltransferase epsilon (AGPAT5, Q9NUQ2)

Metabolites
CDP-DG(i-13:0/i-17:0); CDP-DG(i-17:0/i-13:0); CL(i-13:0/i-17:0/i-17:0/i-13:0); Coenzyme A; Cytidine monophosphate; Cytidine triphosphate; Dihydroxyacetone phosphate; Glycerol 3-phosphate; Hydrogen Ion; Isoheptadecanoyl-CoA; Isotridecanoyl-CoA; LPA(i-13:0/0:0); NAD; NADH; PA(i-13:0/i-17:0); PG(i-13:0/i-17:0); PGP(i-13:0/i-17:0); Phosphate; Pyrophosphate; Water

Reactions and transport
1. NADH + Dihydroxyacetone phosphate + Hydrogen Ion => NAD + Glycerol 3-phosphate; enzyme: Glycerol-3-phosphate dehydrogenase [NAD(+)], cytoplasmic (GPD1)
2. Isotridecanoyl-CoA + Glycerol 3-phosphate => Coenzyme A + LPA(i-13:0/0:0); enzyme: Glycerol-3-phosphate acyltransferase 1, mitochondrial (GPAM)
3. LPA(i-13:0/0:0) + Isoheptadecanoyl-CoA => Coenzyme A + PA(i-13:0/i-17:0); enzyme: 1-acyl-sn-glycerol-3-phosphate acyltransferase epsilon (AGPAT5)
4. Cytidine triphosphate + PA(i-13:0/i-17:0) => CDP-DG(i-13:0/i-17:0) + Pyrophosphate; enzyme: Phosphatidate cytidylyltransferase 2 (CDS2); EC 2.7.7.41
5. CDP-DG(i-13:0/i-17:0) + Glycerol 3-phosphate => Cytidine monophosphate + PGP(i-13:0/i-17:0); enzyme: CDP-diacylglycerol--glycerol-3-phosphate 3-phosphatidyltransferase, mitochondrial (PGS1); EC 2.7.8.5
6. Water + PGP(i-13:0/i-17:0) => PG(i-13:0/i-17:0) + Phosphate; enzyme: Phosphatidylglycerophosphatase and protein-tyrosine phosphatase 1 (PTPMT1)
7. PG(i-13:0/i-17:0) + CDP-DG(i-17:0/i-13:0) => Cytidine monophosphate + CL(i-13:0/i-17:0/i-17:0/i-13:0); enzyme: Cardiolipin synthase (CRLS1)

Linked pathways
Glycolysis via Dihydroxyacetone phosphate

References
PMID 16678169, PMID 21173190, PMID 22409430, PMID 18238778, PMID 16460752, PMID 24549054, PMID 7772607, PMID 14702039, PMID 17974005